A KEGG organism pathway
Organism: Klebsiella pneumoniae subsp. pneumoniae 1084 (serotype K1) (Prokaryotes > Bacteria > Enterobacteria > Klebsiella)
Projected from a reference pathway through KEGG orthologs, so not all of it need apply to this organism.

[Interactions and regulation (reference wiring, genes placed by orthology)]
- A79E_1337 [ptsI] activates A79E_0567 [ptsH]/A79E_1338 [ptsH] by phosphorylation.
- A79E_0567 [ptsH]/A79E_1338 [ptsH] activates the complex of A79E_1336 [crr] + A79E_3131 [ptsG], A79E_3538 [nagE], the complex of A79E_2725 [malX] + A79E_1336 [crr], A79E_3743 [scrA], A79E_1526 [bglF], the complex of A79E_1046 [ascF] + A79E_1336 [crr], the complex of A79E_4545 [treB] + A79E_1336 [crr], the complex of A79E_0064 [murP] + A79E_1336 [crr], the complex of A79E_0857 [celB] group (A79E_0857 [celB], A79E_1022 [celB], A79E_1024 [celB], A79E_4547 [celB], A79E_0052 [celB], A79E_2955 [celB], A79E_4328 [celB]) + A79E_4819 [celA] group (A79E_4819 [celA], A79E_1023 [celA], A79E_4549 [celA], A79E_2412 [celA], A79E_0053 [celA], A79E_2957 [celA]) + A79E_4820 [celC] group (A79E_4820 [celC], A79E_1021 [celC], A79E_2413 [celC], A79E_0051 [celC], A79E_2954 [celC]), A79E_2544 [cmtB]/A79E_0173 [mtlA], the complex of A79E_1899 [manY] + A79E_3694 [manXa]/A79E_1900 [manX], the complex of A79E_1059 [srlE]/A79E_4484 [srlE] + A79E_3106 [srlB]/A79E_4483 [srlB]/A79E_1058 [srlB] + A79E_1060 [srlA]/A79E_4482 [srlA], the complex of A79E_0564 [gatB] + A79E_4028 [gatC]/A79E_0563 [gatC] + A79E_0565 [gatA], the complex of A79E_3934 [ulaA] group (A79E_3934 [ulaA], A79E_4993 [ulaA], A79E_4607 [ulaA], A79E_2488 [ulaA]) + A79E_3932 [ulaC] group (A79E_3932 [ulaC], A79E_4990 [ulaC], A79E_4605 [ulaC], A79E_2486 [ulaC]) + A79E_3933 [ulaB]/A79E_4606 [ulaB]/A79E_2487 [ulaB] and the complex of A79E_3697 [gfrD]/A79E_4344 [gfrD] + A79E_4345 [gfrC]/A79E_3696 [gfrC] + A79E_4346 [gfrB]/A79E_3695 [gfrB] + A79E_4347 [gfrA] by phosphorylation.
- The complex of A79E_1336 [crr] + A79E_3131 [ptsG] is linked to D-Glucose 6-phosphate (relation type not given).
- The complex of A79E_1899 [manY] + A79E_3694 [manXa]/A79E_1900 [manX] is linked to D-Mannose 6-phosphate (relation type not given).
- A79E_3538 [nagE] is linked to N-Acetyl-D-glucosamine 6-phosphate (relation type not given).
- The complex of A79E_2725 [malX] + A79E_1336 [crr] is linked to Maltose 6'-phosphate/D-Glucose 6-phosphate (relation type not given).
- The complex of A79E_3697 [gfrD]/A79E_4344 [gfrD] + A79E_4345 [gfrC]/A79E_3696 [gfrC] + A79E_4346 [gfrB]/A79E_3695 [gfrB] + A79E_4347 [gfrA] is linked to Fructoselysine 6-phosphate/Glucoselysine-6-phosphate (relation type not given).
- A79E_1526 [bglF] is linked to Arbutin 6-phosphate/Salicin 6-phosphate (relation type not given).
- A79E_3743 [scrA] is linked to Sucrose 6-phosphate (relation type not given).
- The complex of A79E_1046 [ascF] + A79E_1336 [crr] is linked to Arbutin 6-phosphate/Salicin 6-phosphate/6-Phospho-beta-D-glucosyl-(1,4)-D-glucose (relation type not given).
- The complex of A79E_0064 [murP] + A79E_1336 [crr] is linked to N-Acetylmuramic acid 6-phosphate (relation type not given).
- The complex of A79E_4545 [treB] + A79E_1336 [crr] is linked to alpha,alpha'-Trehalose 6-phosphate (relation type not given).
- The complex of A79E_0564 [gatB] + A79E_4028 [gatC]/A79E_0563 [gatC] + A79E_0565 [gatA] is linked to Galactitol 1-phosphate (relation type not given).
- The complex of A79E_1059 [srlE]/A79E_4484 [srlE] + A79E_3106 [srlB]/A79E_4483 [srlB]/A79E_1058 [srlB] + A79E_1060 [srlA]/A79E_4482 [srlA] is linked to Sorbitol 6-phosphate (relation type not given).
- A79E_2544 [cmtB]/A79E_0173 [mtlA] is linked to D-Mannitol 1-phosphate (relation type not given).
- The complex of A79E_3934 [ulaA] group + A79E_3932 [ulaC] group + A79E_3933 [ulaB]/A79E_4606 [ulaB]/A79E_2487 [ulaB] is linked to L-Ascorbate 6-phosphate (relation type not given).
- The complex of A79E_0857 [celB] group + A79E_4819 [celA] group + A79E_4820 [celC] group is linked to N,N'-Diacetylchitobiose 6'-phosphate/6-Phospho-beta-D-glucosyl-(1,4)-D-glucose (relation type not given).
- A79E_1337 [ptsI] activates A79E_1503 [fruB]/A79E_0567 [ptsH]/A79E_1338 [ptsH] by phosphorylation.
- A79E_1503 [fruB]/A79E_0567 [ptsH]/A79E_1338 [ptsH] activates A79E_2492 [fruA] group (A79E_2492 [fruA], A79E_0568 [fruA], A79E_1505 [fruA], A79E_2491 [fruAb], A79E_2490 [fruB]) by phosphorylation.
- D-Glucose is linked to the complex of A79E_1336 [crr] + A79E_3131 [ptsG] (relation type not given).
- D-Mannose is linked to the complex of A79E_1899 [manY] + A79E_3694 [manXa]/A79E_1900 [manX] (relation type not given).
- A79E_1504 [fruK] is linked to beta-D-Fructose 1,6-bisphosphate (relation type not given).
- N-Acetyl-D-glucosamine is linked to A79E_3538 [nagE] (relation type not given).
- Maltose/D-Glucose is linked to the complex of A79E_2725 [malX] + A79E_1336 [crr] (relation type not given).
- Fructoselysine/Glucoselysine is linked to the complex of A79E_3697 [gfrD]/A79E_4344 [gfrD] + A79E_4345 [gfrC]/A79E_3696 [gfrC] + A79E_4346 [gfrB]/A79E_3695 [gfrB] + A79E_4347 [gfrA] (relation type not given).
- A79E_0872 [ptsP] activates A79E_0497 [ptsO] by phosphorylation.
- A79E_0497 [ptsO] activates A79E_0499 [ptsN] by phosphorylation.
- Sucrose is linked to A79E_3743 [scrA] (relation type not given).
- Arbutin/Salicin is linked to A79E_1526 [bglF] (relation type not given).
- Arbutin/Salicin/Cellobiose is linked to the complex of A79E_1046 [ascF] + A79E_1336 [crr] (relation type not given).
- Nitrogen is linked to A79E_0499 [ptsN] (relation type not given).
- alpha,alpha-Trehalose is linked to the complex of A79E_4545 [treB] + A79E_1336 [crr] (relation type not given).
- N-Acetylmuramate is linked to the complex of A79E_0064 [murP] + A79E_1336 [crr] (relation type not given).
- D-Sorbitol is linked to the complex of A79E_1059 [srlE]/A79E_4484 [srlE] + A79E_3106 [srlB]/A79E_4483 [srlB]/A79E_1058 [srlB] + A79E_1060 [srlA]/A79E_4482 [srlA] (relation type not given).
- Galactitol is linked to the complex of A79E_0564 [gatB] + A79E_4028 [gatC]/A79E_0563 [gatC] + A79E_0565 [gatA] (relation type not given).
- Mannitol is linked to A79E_2544 [cmtB]/A79E_0173 [mtlA] (relation type not given).
- Ascorbate is linked to the complex of A79E_3934 [ulaA] group + A79E_3932 [ulaC] group + A79E_3933 [ulaB]/A79E_4606 [ulaB]/A79E_2487 [ulaB] (relation type not given).
- Cellobiose/Chitobiose is linked to the complex of A79E_0857 [celB] group + A79E_4819 [celA] group + A79E_4820 [celC] group (relation type not given).

[Genes]
- A79E_1337: Phosphoenolpyruvate-protein phosphotransferase of PTS system [K08483; EC 2.7.3.9]
- A79E_0567: PTS system, tagatose-specific IIA-TPr component [K02784]
- A79E_1338: Phosphotransferase system, phosphocarrier protein HPr [K02784]
- A79E_1336: PTS system, glucose-specific IIA component [K02777; EC 2.7.1.-]
- A79E_3131: PTS system, glucose-specific IIB component [K02779; EC 2.7.1.199]
- A79E_3538: PTS system, N-acetylglucosamine-specific IIA component [K02804; EC 2.7.1.193]
- A79E_2725: PTS system, maltose and glucose-specific IIC component [K02791; EC 2.7.1.199, 2.7.1.208]
- A79E_3743: PTS system, sucrose-specific IIB component [K02810; EC 2.7.1.211]
- A79E_1526: PTS system, beta-glucoside-specific IIB component [K02757; EC 2.7.1.-]
- A79E_1046: PTS system, arbutin-, cellobiose-, and salicin-specific IIBC component [K02753; EC 2.7.1.-]
- A79E_0020: PTS system, maltose and glucose-specific IIC component [K02750; EC 2.7.1.208, 2.7.1.-]
- A79E_0098: PTS system, maltose and glucose-specific IIC component [K02750; EC 2.7.1.208, 2.7.1.-]
- A79E_2539: PTS system, maltose and glucose-specific IIC component [K02750; EC 2.7.1.208, 2.7.1.-]
- A79E_4545: PTS system, trehalose-specific IIB component [K02819; EC 2.7.1.201]
- A79E_0064: PTS system, N-acetylmuramic acid-specific IIB component [K11192; EC 2.7.1.192]
- A79E_2544: Fructose-specific phosphocarrier protein HPr [K02798; EC 2.7.1.197]
- A79E_0173: PTS system, mannitol-specific IIC component [K02800; EC 2.7.1.197]
- A79E_4820: PTS system, diacetylchitobiose-specific IIA component [K02759; EC 2.7.1.196, 2.7.1.205]
- A79E_1021: PTS system, cellobiose-specific IIA component [K02759; EC 2.7.1.196, 2.7.1.205]
- A79E_2413: PTS system, cellobiose-specific IIA component [K02759; EC 2.7.1.196, 2.7.1.205]
- A79E_0051: PTS system, cellobiose-specific IIA component [K02759; EC 2.7.1.196, 2.7.1.205]
- A79E_2954: PTS system, cellobiose-specific IIA component [K02759; EC 2.7.1.196, 2.7.1.205]
- A79E_4819: PTS system, cellobiose-specific IIB component [K02760; EC 2.7.1.196, 2.7.1.205]
- A79E_1023: PTS system, cellobiose-specific IIB component [K02760; EC 2.7.1.196, 2.7.1.205]
- A79E_4549: PTS system, cellobiose-specific IIB component [K02760; EC 2.7.1.196, 2.7.1.205]
- A79E_2412: PTS system, cellobiose-specific IIB component [K02760; EC 2.7.1.196, 2.7.1.205]
- A79E_0053: PTS system, cellobiose-specific IIB component [K02760; EC 2.7.1.196, 2.7.1.205]
- A79E_2957: PTS system, chitobiose-specific IIB component [K02760; EC 2.7.1.196, 2.7.1.205]
- A79E_0857: PTS system, cellobiose-specific IIC component [K02761]
- A79E_1022: PTS system, cellobiose-specific IIC component [K02761]
- A79E_1024: PTS system, cellobiose-specific IIC component [K02761]
- A79E_4547: PTS system, cellobiose-specific IIC component [K02761]
- A79E_0052: PTS system, cellobiose-specific IIC component [K02761]
- A79E_2955: PTS system, chitobiose-specific IIC component [K02761]
- A79E_4328: PTS system, cellobiose-specific IIC component [K02761]
- A79E_3694: PTS system, mannose-specific IIA component [K02793; EC 2.7.1.191]
- A79E_1900: PTS system, mannose-specific IIA component [K02794; EC 2.7.1.191]
- A79E_1899: PTS system, mannose-specific IIC component [K02795]
- A79E_4347: PTS system, mannose-specific IIA component [K19506; EC 2.7.1.-]
- A79E_4346: PTS system, mannose-specific IIB component [K19507; EC 2.7.1.-]
- A79E_3695: PTS system, mannose-specific IIB component [K19507; EC 2.7.1.-]
- A79E_4345: PTS system, mannose-specific IIC component [K19508]
- A79E_3696: PTS system, mannose-specific IIC component [K19508]
- A79E_3697: PTS system, mannose-specific IID component [K19509]
- A79E_4344: PTS system, mannose-specific IID component [K19509]
- A79E_3106: PTS system, glucitol/sorbitol-specific IIA component [K02781; EC 2.7.1.198]
- A79E_4483: PTS system, glucitol/sorbitol-specific IIA component [K02781; EC 2.7.1.198]
- A79E_1058: PTS system, glucitol/sorbitol-specific IIA component [K02781; EC 2.7.1.198]
- A79E_1059: PTS system, glucitol/sorbitol-specific IIB component and second of two IIC components [K02782; EC 2.7.1.198]
- A79E_4484: PTS system, glucitol/sorbitol-specific IIB component and second of two IIC components [K02782; EC 2.7.1.198]
- A79E_1060: PTS system, glucitol/sorbitol-specific IIC component [K02783]
- A79E_4482: PTS system, glucitol/sorbitol-specific IIC component [K02783]
- A79E_0565: PTS system, galactitol-specific IIA component [K02773; EC 2.7.1.200]
- A79E_0564: PTS system, galactitol-specific IIB component [K02774; EC 2.7.1.200]
- A79E_4028: PTS system, galactitol-specific IIC component [K02775]
- A79E_0563: PTS system, galactitol-specific IIC component [K02775]
- A79E_3932: PTS system, IIA component [K02821; EC 2.7.1.194]
- A79E_4990: Ascorbate-specific PTS system, EIIA component [K02821; EC 2.7.1.194]
- A79E_4605: Ascorbate-specific PTS system, EIIA component [K02821; EC 2.7.1.194]
- A79E_2486: PTS system, IIA component [K02821; EC 2.7.1.194]
- A79E_3933: putative phosphotransferase system, lactose/cellobiose-specific IIB subunit [K02822; EC 2.7.1.194]
- A79E_4994: putative sugar phosphotransferase component II
- A79E_4606: Ascorbate-specific PTS system, EIIB component [K02822; EC 2.7.1.194]
- A79E_2487: hypothetical protein [K02822; EC 2.7.1.194]
- A79E_3934: Transport protein SgaT, putative [K03475]
- A79E_4993: Putative integral membrane protein [K03475]
- A79E_4607: Ascorbate-specific PTS system, EIIC component [K03475]
- A79E_2488: Putative integral membrane protein [K03475]
- A79E_1503: Fructose-specific phosphocarrier protein HPr [K11183; EC 2.7.1.202]
- A79E_2492: PTS system, fructose-specific IIBC component [K02770; EC 2.7.1.202]
- A79E_0568: PTS system, tagatose-specific IIBC component [K02770; EC 2.7.1.202]
- A79E_1505: PTS system, fructose-specific IIB component [K02770; EC 2.7.1.202]
- A79E_2491: PTS system, fructose-specific IIA component [K02769; EC 2.7.1.202]
- A79E_2490: PTS system, EIIa component [K02768; EC 2.7.1.202]
- A79E_1504: 1-phosphofructokinase [K00882; EC 2.7.1.56]
- A79E_0872: Phosphocarrier protein kinase/phosphorylase [K08484; EC 2.7.3.9]
- A79E_0497: Phosphocarrier protein, nitrogen regulation associated [K08485]
- A79E_0499: PTS IIA-like nitrogen-regulatory protein PtsN [K02806; EC 2.7.1.-]

The pathway described above: Phosphotransferase system (PTS) - Klebsiella pneumoniae subsp. pneumoniae 1084 (serotype K1)
KEGG pathway kpp02060
Class: Environmental Information Processing > Membrane transport

The phosphoenolpyruvate (PEP)-dependent phosphotransferase system (PTS) is a major mechanism used by bacteria for uptake of carbohydrates, particularly hexoses, hexitols, and disaccharides, where the source of energy is from PEP. The PTS consists of two general components, enzyme I (EI) and histidine phosphocarrier protein (HPr), and of membrane-bound sugar specific permeases (enzymes II). Each enzyme II (EII) complex consists of one or two hydrophobic integral membrane domains (domains C and D) and two hydrophilic domains (domains A and B). EII complexes may exist as distinct proteins or as a single multidomain protein. The PTS catalyzes the uptake of carbohydrates and their conversion into their respective phosphoesters during transport. There are four successive phosphoryl transfers in the PTS. Initial autophosphorylation of EI, using PEP as a substrate, is followed by transfer of the phosphoryl group from EI to HPr. EIIA catalyzes the self-phosphoryl transfer from HPr after which the phosphoryl group is transferred to histidine or cysteine residues of EIIB. The sugar is transported through the membrane-bound EIIC and is phosphorylated by the appropriate sugar-specific EIIB.
